One subsystem of AGORA2 Escherichia coli BCE034 MS 14, a genome-scale metabolic model of Escherichia coli BCE034 MS 14, version 2.01: 3 reactions and 2 genes.

reaction | equation | compartment | EC | gene rule | PMID
3-Hydroxy-OPC4-CoA :NAD+ Oxidoreductase | 3-Hydroxy-OPC4-CoA + Nicotinamide adenine dinucleotide <-> 3-Oxo-OPC4-CoA + proton + Nicotinamide adenine dinucleotide - reduced | cytosol | - | ECBCE034MS14_RS11415 or ECBCE034MS14_RS03070 | -
3-Hydroxy-OPC6-CoA:NAD+ Oxidoreductase | 3-Hydroxy-OPC6-CoA + Nicotinamide adenine dinucleotide <-> 3-Oxo-OPC6-CoA + proton + Nicotinamide adenine dinucleotide - reduced | cytosol | - | ECBCE034MS14_RS03070 or ECBCE034MS14_RS11415 | -
3-Hydroxy-OPC8-CoA:NAD+ Oxidoreductase | 3-Hydroxy-OPC8-CoA + Nicotinamide adenine dinucleotide <-> 3-Oxo-OPC8-CoA + proton + Nicotinamide adenine dinucleotide - reduced | cytosol | - | ECBCE034MS14_RS03070 or ECBCE034MS14_RS11415 | -

Subsystem: Fatty acid biosynthesis